One subsystem of reconB (resendislab/Modeling_Heterogeneity_Cancer_Metabolism_MICOM), a genome-scale metabolic model of Homo sapiens: 3 reactions.

1. R group artificial flux (C16:1)
   FADH2(2-) [mitochondrion] + (E)-hexadec-2-enoyl-CoA(4-) [cytoplasm] + 4 H+ [mitochondrion] => FAD [mitochondrion] + fatty acyl-CoA [cytoplasm]

2. R group coenzyme a ligase
   H2O + fatty acyl-CoA => 5 H+ + coenzyme A(4-) + fatty acid anion  (cytoplasm)
   Note: HR fatty acid metabolism - R groups = acyl groups, Rtotal, Rtotal2, Rtotal3 correspond to three possible acyl groups added to glycerol Carbon stoichiometry normalized wrt C16 R1 - C16 groups R2 - essential FA + associated derivatives R3 - non-essential, dietary FA (C18) R4 - monounsaturated FA R5 -other (C26, C24) NJ

3. R group to palmitate conversion
   fatty acyl-CoA <=> palmitoyl-CoA(4-) + 4 H+  (cytoplasm)
   Note: cytosolic conversion of pooled FA into palmitate (so subsequent transport into mit w/ FA oxidation can occur). Since Carbon stoichiometry normalized wrt C16 ratio between Rgroupcoa and pmtcoa is 1:1 HR fatty acid metabolism - R groups = acyl groups, Rtotal, Rtotal2, Rtotal3 correspond to three possible acyl groups added to glycerol R1 - C16 groups R2 - essential FA + associated derivatives R3 - non-essential, dietary FA (C18) R4 - monounsaturated FA R5 -other (C26, C24) NJ

Subsystem: R group synthesis